A KEGG organism pathway
Organism: Leptospira interrogans serovar Lai IPAV (Prokaryotes > Bacteria > Spirochaetota > Leptospira)
The steps and any description are KEGG's general ones. This genome's genes are matched to them by orthology.

Reaction sequence 1 (genes listed for only part of it)
(1) L-Leucine <=> 4-Methyl-2-oxopentanoate. L-Leucine + 2-Oxoglutarate <=> 4-Methyl-2-oxopentanoate + L-Glutamate (R01090, EC 2.6.1.42). Catalysed by branched-chain amino acid aminotransferase: ilvE (LIF_A3481).
(2) 4-Methyl-2-oxopentanoate + Enzyme N6-(lipoyl)lysine => [Dihydrolipoyllysine-residue (2-methylpropanoyl)transferase] S-(3-methylbutanoyl)dihydrolipoyllysine. Reaction R07601 then R07602. No gene is listed for this step.
(3) [Dihydrolipoyllysine-residue (2-methylpropanoyl)transferase] S-(3-methylbutanoyl)dihydrolipoyllysine => 3-Methylbutanoyl-CoA + Enzyme N6-(dihydrolipoyl)lysine. Reaction R04097. No gene is listed for this step.
(4) Enzyme N6-(dihydrolipoyl)lysine => Enzyme N6-(lipoyl)lysine. Enzyme N6-(dihydrolipoyl)lysine + NAD+ <=> Enzyme N6-(lipoyl)lysine + NADH + H+ (R07618, EC 1.8.1.4). Catalysed by dihydrolipoyl dehydrogenase: lpd (LIF_A0992), lpd (LIF_A2351).
(5) From the product of step 3: 3-Methylbutanoyl-CoA => 3-Methylcrotonyl-CoA. 3-Methylbutanoyl-CoA + FAD <=> 3-Methylcrotonyl-CoA + FADH2 (R04095, EC 1.3.8.4, 1.3.8.7). Catalysed by acyl-CoA dehydrogenase: LIF_A0916, caiA (LIF_A1550), caiA (LIF_A2697), caiA (LIF_A2916); isovaleryl-CoA dehydrogenase: ivd (LIF_A0357).
(6) 3-Methylcrotonyl-CoA => 3-Methylglutaconyl-CoA. ATP + 3-Methylcrotonyl-CoA + HCO3- <=> ADP + Orthophosphate + 3-Methylglutaconyl-CoA (R04138, EC 6.4.1.4). Catalysed by 3-methylcrotonyl-CoA carboxylase alpha subunit: LIF_A2234; 3-methylcrotonyl-CoA carboxylase beta subunit: LIF_A3045.
(7) 3-Methylglutaconyl-CoA <=> (S)-3-Hydroxy-3-methylglutaryl-CoA. Reaction R02085. No gene is listed for this step.
(8) (S)-3-Hydroxy-3-methylglutaryl-CoA => Acetoacetate. (S)-3-Hydroxy-3-methylglutaryl-CoA <=> Acetyl-CoA + Acetoacetate (R01360, EC 4.1.3.4). Catalysed by hydroxymethylglutaryl-CoA lyase: LIF_A0692.

Further reactions
* (R)-Methylmalonyl-CoA <=> Succinyl-CoA (R00833, EC 5.4.99.2). Catalysed by methylmalonyl-CoA mutase: sbm (LIF_B216), sbm (LIF_B217).
* (S)-2-Methylbutanoyl-CoA => 2-Methylbut-2-enoyl-CoA. (S)-2-Methylbutanoyl-CoA + Acceptor <=> 2-Methylbut-2-enoyl-CoA + Reduced acceptor (R03172, EC 1.3.8.7). Catalysed by acyl-CoA dehydrogenase: LIF_A0916, caiA.
* 2-Methylacetoacetyl-CoA => Propanoyl-CoA + Acetyl-CoA. Propanoyl-CoA + Acetyl-CoA <=> CoA + 2-Methylacetoacetyl-CoA (R00927, EC 2.3.1.16). Catalysed by acetyl-CoA acyltransferase: LIF_A2200, LIF_A3278.
* Acetyl-CoA <=> Acetoacetyl-CoA. 2 Acetyl-CoA <=> CoA + Acetoacetyl-CoA (R00238, EC 2.3.1.16, 2.3.1.9). Catalysed by acetyl-CoA C-acetyltransferase: paaJ (LIF_A2529), LIF_A3297; acetyl-CoA acyltransferase: LIF_A2200, LIF_A3278.
* 2-Methylpropanoyl-CoA => 2-Methylprop-2-enoyl-CoA. 2-Methylpropanoyl-CoA + Acceptor <=> 2-Methylprop-2-enoyl-CoA + Reduced acceptor (R02661, EC 1.3.8.7). Catalysed by acyl-CoA dehydrogenase: LIF_A0916, caiA.
* (S)-3-Hydroxyisobutyrate <=> (S)-Methylmalonate semialdehyde. (S)-3-Hydroxyisobutyrate + NAD+ <=> (S)-Methylmalonate semialdehyde + NADH + H+ (R05066, EC 1.1.1.31). Catalysed by 3-hydroxyisobutyrate dehydrogenase: mmsB (LIF_A1660).
* (S)-Methylmalonate semialdehyde => Methylmalonate. (S)-Methylmalonate semialdehyde + NAD+ + H2O <=> Methylmalonate + NADH + H+ (R03869, EC 1.2.1.3). Catalysed by aldehyde dehydrogenase (NAD+): putA (LIF_A0712).
* Acetoacetate => Acetoacetyl-CoA. ATP + Acetoacetate + CoA <=> AMP + Diphosphate + Acetoacetyl-CoA (R01357, EC 6.2.1.16). Catalysed by acetoacetyl-CoA synthetase: acs (LIF_A0949).
* L-Valine <=> 3-Methyl-2-oxobutanoic acid. L-Valine + 2-Oxoglutarate <=> 3-Methyl-2-oxobutanoic acid + L-Glutamate (R01214, EC 2.6.1.42). Catalysed by branched-chain amino acid aminotransferase: ilvE.
* L-Isoleucine <=> (S)-3-Methyl-2-oxopentanoic acid. L-Isoleucine + 2-Oxoglutarate <=> (S)-3-Methyl-2-oxopentanoic acid + L-Glutamate (R02199, EC 2.6.1.42). Catalysed by branched-chain amino acid aminotransferase: ilvE.

This pathway is Valine, leucine and isoleucine degradation - Leptospira interrogans serovar Lai IPAV.
KEGG pathway lie00280
Class: Metabolism > Amino acid metabolism
